ARA (lmarmiesse/TIMViz): superpathway of phylloquinol biosynthesis
Organism: Arabidopsis thaliana
13 reactions and 30 genes.

- isopentenyl diphosphate + (2E,6E)-farnesyl diphosphate -> diphosphate + all-trans-geranyl-geranyl diphosphate in the cytosol. FARNESYLTRANSTRANSFERASE-RXN (EC 2.5.1.29), encoded by GQT-3749 or AT3G14530 or AT3G14510 or FTA or GGPS1 or GGPS2 or GGPS3 or GGPS4 or AT3G32040 or AT3G20160 or AT3G29430 or AT2G18620 or GGPS6 or SPS1 or SPS2 or GQT-3749 or AT3G14530 or AT3G14510 or FTA or GGPS1 or GGPS2 or GGPS3 or GGPS4 or AT3G32040 or AT3G20160 or AT3G29430 or AT2G18620 or GGPS6 or SPS1 or SPS2.
- H+ + NADPH + all-trans-geranyl-geranyl diphosphate -> dihydrogeranylgeranyl-PP + NADP+ in the cytosol. RXN-7658, encoded by AT1G74470.
- H+ + NADPH + dihydrogeranylgeranyl-PP -> tetrahydrogeranylgeranyl-PP + NADP+ in the cytosol. RXN-7659, encoded by AT1G74470.
- H+ + NADPH + tetrahydrogeranylgeranyl-PP -> phytyl diphosphate + NADP+ in the cytosol. RXN-7660, encoded by AT1G74470.
- 3 H+ + phytyl diphosphate + 1,4-dihydroxy-2-naphthoate -> diphosphate + demethylphylloquinol + CO2 in the cytosol. RXN-7568, encoded by GQT-2143 or ABC4.
- demethylphylloquinol + S-adenosyl-L-methionine -> H+ + S-adenosyl-L-homocysteine + phylloquinol in the cytosol. RXN-7569, encoded by GQT-2420 or GQT-2329 or MENG.
- H+ + 2-oxoglutarate + isochorismate -> 2-succinyl-5-enolpyruvyl-6-hydroxy-3-cyclohexene-1-carboxylate + CO2 in the cytosol. 2.5.1.64-RXN (EC 2.2.1.9), encoded by PHYLLO.
- 2-succinyl-5-enolpyruvyl-6-hydroxy-3-cyclohexene-1-carboxylate -> pyruvate + (1R,6R)-6-hydroxy-2-succinylcyclohexa-2,4-diene-1-carboxylate in the cytosol. RXN-9310 (EC 4.2.99.20), no gene assigned.
- (1R,6R)-6-hydroxy-2-succinylcyclohexa-2,4-diene-1-carboxylate -> H2O + 2-succinylbenzoate in the cytosol. O-SUCCINYLBENZOATE-COA-SYN-RXN (EC 4.2.1.113), encoded by PHYLLO.
- coenzyme A + ATP + 2-succinylbenzoate -> ADP + 4-(2'-carboxyphenyl)-4-oxobutyryl-CoA + pI in the cytosol. RXN-7614 (EC 6.2.1.26), encoded by AAE14.
- H+ + 4-(2'-carboxyphenyl)-4-oxobutyryl-CoA -> H2O + 1,4-dihydroxy-2-naphthoyl-CoA in the cytosol. NAPHTHOATE-SYN-RXN (EC 4.1.3.36), encoded by ECHID.
- H2O + 1,4-dihydroxy-2-naphthoyl-CoA -> H+ + coenzyme A + 1,4-dihydroxy-2-naphthoate in the cytosol. RXN-9311 (EC 3.1.2.28), encoded by DHNAT1 or DHNAT2 or PHYLLO.
- chorismate -> isochorismate in the cytosol. ISOCHORSYN-RXN (EC 5.4.4.2), encoded by GQT-1940 or GQT-708 or EDS16 or ICS2 or GQT-1940 or GQT-708 or EDS16 or ICS2.